A KEGG organism pathway
Organism: Rickettsia prowazekii Katsinyian (Prokaryotes > Bacteria > Alphaproteobacteria > Rickettsia)
The steps and any description are KEGG's general ones. This genome's genes are matched to them by orthology.

## Reaction sequence 1
1) Phosphatidate => CDP-diacylglycerol. CTP + Phosphatidate <=> Diphosphate + CDP-diacylglycerol (R01799, EC 2.7.7.41). Catalysed by phosphatidate cytidylyltransferase: M9Y_02065.
2) CDP-diacylglycerol => Phosphatidylserine. CDP-diacylglycerol + L-Serine <=> CMP + Phosphatidylserine (R01800, EC 2.7.8.8). Catalysed by CDP-diacylglycerol---serine O-phosphatidyltransferase: M9Y_01185.
3) Phosphatidylserine => Phosphatidylethanolamine. Phosphatidylserine <=> Phosphatidylethanolamine + CO2 (R02055, EC 4.1.1.65). Catalysed by phosphatidylserine decarboxylase: M9Y_01180.

## Further reactions
* Phosphatidylcholine => Phosphatidate. Phosphatidylcholine + H2O <=> Phosphatidate + Choline (R01310, EC 3.1.4.4). Catalysed by phospholipase D: M9Y_03970.
* sn-Glycerol 3-phosphate <=> Glycerone phosphate. sn-Glycerol 3-phosphate + NAD+ <=> Glycerone phosphate + NADH + H+ (R00842, EC 1.1.1.94). Catalysed by glycerol-3-phosphate dehydrogenase (NAD(P)+): gpsA (M9Y_02155).
* 1-Acyl-sn-glycerol 3-phosphate => Phosphatidate. Phosphatidate + CoA <=> 1-Acyl-sn-glycerol 3-phosphate + Acyl-CoA (R02241, EC 2.3.1.51). Catalysed by 1-acyl-sn-glycerol-3-phosphate acyltransferase: M9Y_02280.
* sn-Glycerol 3-phosphate <=> Glycerone phosphate. sn-Glycerol 3-phosphate + NADP+ <=> Glycerone phosphate + NADPH + H+ (R00844, EC 1.1.1.94). Catalysed by glycerol-3-phosphate dehydrogenase (NAD(P)+): gpsA.
* Phosphatidylethanolamine => Phosphatidate. Phosphatidylethanolamine + H2O <=> Ethanolamine + Phosphatidate (R02051, EC 3.1.4.4). Catalysed by phospholipase D: M9Y_03970.
* 2-Acyl-sn-glycero-3-phosphoethanolamine => Phosphatidylethanolamine. Acyl-[acyl-carrier protein] + 2-Acyl-sn-glycero-3-phosphoethanolamine <=> Acyl-carrier protein + Phosphatidylethanolamine (R04864, EC 2.3.1.40). Catalysed by acyl-[acyl-carrier-protein]-phospholipid O-acyltransferase / long-chain-fatty-acid--[acyl-carrier-protein] ligase: M9Y_02985.
* CDP-diacylglycerol => Phosphatidylglycerophosphate. CDP-diacylglycerol + sn-Glycerol 3-phosphate <=> CMP + Phosphatidylglycerophosphate (R01801, EC 2.7.8.5). Catalysed by CDP-diacylglycerol---glycerol-3-phosphate 3-phosphatidyltransferase: M9Y_00230.
* Phosphatidylglycerophosphate => Phosphatidylglycerol. Phosphatidylglycerophosphate + H2O <=> Phosphatidylglycerol + Orthophosphate (R02029, EC 3.1.3.27). Catalysed by phosphatidylglycerophosphatase A: M9Y_03635.

## Other genes on the map
* [EC:3.1.4.4]

The pathway described above: Glycerophospholipid metabolism - Rickettsia prowazekii Katsinyian
KEGG pathway rps00564
Class: Metabolism > Lipid metabolism

## Modules complete in this genome
* Phosphatidylethanolamine (PE) biosynthesis, PA => PS => PE (M00093)
